Aminoacyl-tRNA biosynthesis in Mycoplasma crocodyli (strain ATCC 51981 / MP145)
Subsystem of Path2Models BMID000000140651, a genome-scale metabolic model of Mycoplasma crocodyli (strain ATCC 51981 / MP145). It holds 26 reactions and 43 genes.
The model assigns no subsystems; reactions are grouped by the KEGG pathway of their KEGG reaction, so a group may be only a fragment of its pathway. Arrows are two-way because the pipeline did not curate directions.

1. 10-Formyltetrahydrofolate:L-methionyl-tRNA N-formyltransferase, EC 2.1.2.9
   (6S)-5,6,7,8-tetrahydrofolate + N-formylmethionyl-tRNA(fMet) <=> 10-formyltetrahydrofolate(2-) + Met-tRNA(Met)  (intracellular)
   Genes: MCRO_0559

2. L-Methionine:tRNAMet ligase (AMP-forming), EC 6.1.1.10
   H(+) + diphosphate(3-) + AMP + Met-tRNA(Met) <=> ATP + L-methionine zwitterion + tRNA(Met)  (intracellular)
   Genes: MCRO_0163 or MetaCyc_GI47_162_MONOMER

3. L-Cysteine:tRNA(Cys) ligase (AMP-forming), EC 6.1.1.16
   H(+) + ATP + L-cysteine zwitterion + tRNA(Cys) <=> diphosphate(3-) + AMP + L-cysteinyl-tRNA(Cys)  (intracellular)
   Genes: MCRO_0599 or MetaCyc_GI47_588_MONOMER

4. L-Isoleucine:tRNA(Ile) ligase (AMP-forming), EC 6.1.1.5
   H(+) + diphosphate(3-) + AMP + L-isoleucyl-tRNA(Ile) <=> L-isoleucine zwitterion + ATP + tRNA(Ile)  (intracellular)
   Genes: MCRO_0195 or MetaCyc_GI47_193_MONOMER

5. L-Asparagine:tRNA(Asn) ligase (AMP-forming), EC 6.1.1.22
   H(+) + diphosphate(3-) + AMP + Asn-tRNA(Asn) <=> L-asparagine zwitterion + ATP + tRNA(Asn)  (intracellular)
   Genes: MCRO_0234 or MetaCyc_GI47_232_MONOMER

6. L-Aspartate:tRNAAsp ligase (AMP-forming), EC 6.1.1.-, 6.1.1.23
   ATP + L-aspartate(1-) + tRNA(Asn) <=> diphosphate(3-) + AMP + L-aspartyl-tRNA(Asn)  (intracellular)
   Genes: MetaCyc_GI47_232_MONOMER

7. Asp-tRNA(Asn):L-glutamine amido-ligase (ADP-forming), EC 6.3.5.6
   H2O + ATP + L-glutamine zwitterion + L-aspartyl-tRNA(Asn) <=> 2 H(+) + ADP + L-glutamate + Asn-tRNA(Asn) + phosphate  (intracellular)
   Genes: MCRO_0513 or MCRO_0514 or MCRO_0515 or MetaCyc_GI47_505_MONOMER

8. L-glutamate:tRNA(Glu) ligase (AMP-forming), EC 6.1.1.17, 6.1.1.24
   ATP + L-glutamate + tRNA(Glu) <=> diphosphate(3-) + AMP + L-glutamyl-tRNA(Glu)  (intracellular)
   Genes: MCRO_0522 or MetaCyc_GI47_512_MONOMER

9. Glu-tRNA(Gln):L-glutamine amido-ligase(ADP-forming), EC 6.3.5.7
   H2O + ATP + L-glutamine zwitterion + L-glutamyl-tRNA(Glu) <=> 2 H(+) + ADP + L-glutamate + Gln-tRNA(Gln) + phosphate  (intracellular)
   Genes: MCRO_0513 or MCRO_0514 or MCRO_0515 or MetaCyc_GI47_505_MONOMER

10. L-Glutamine:tRNA(Gln) ligase (AMP-forming), EC 6.1.1.18
   H(+) + diphosphate(3-) + AMP + Gln-tRNA(Gln) <=> ATP + L-glutamine zwitterion + tRNA(Gln)  (intracellular)

11. L-Glutamate:tRNA(Gln) ligase (AMP-forming), EC 6.1.1.24
   H(+) + ATP + tRNA(Gln) + L-glutamate <=> diphosphate(3-) + AMP + L-glutamyl-tRNA(Glu)  (intracellular)
   Genes: MetaCyc_GI47_512_MONOMER

12. L-Histidine:tRNA(His) ligase (AMP-forming), EC 6.1.1.21
   H(+) + diphosphate(3-) + AMP + L-histidyl-tRNA(His) <=> L-histidine zwitterion + ATP + tRNA(His)  (intracellular)
   Genes: MCRO_0380 or MetaCyc_GI47_374_MONOMER

13. L-Phenylalanine:tRNA(Ala) ligase (AMP-forming), EC 6.1.1.20
   H(+) + diphosphate(3-) + AMP + L-phenylalanyl-tRNA(Phe) <=> ATP + tRNA(Phe) + L-phenylalanine  (intracellular)
   Genes: MCRO_0312 or MCRO_0314 or MetaCyc_GI47_308_MONOMER or MetaCyc_GI47_310_MONOMER

14. L-Arginine:tRNA(Arg) ligase (AMP-forming), EC 6.1.1.19
   2 H(+) + diphosphate(3-) + AMP + Arg-tRNA(Arg) <=> ATP + L-argininium(1+) + tRNA(Arg)  (intracellular)
   Genes: MCRO_0622 or MetaCyc_GI47_610_MONOMER

15. glycine:tRNA(Gly) ligase (AMP-forming), EC 6.1.1.14
   H(+) + diphosphate(3-) + AMP + glycyl-tRNA(Gly) <=> glycine + ATP + tRNA(Gly)  (intracellular)
   Genes: MCRO_0274 or MetaCyc_GI47_272_MONOMER

16. L-Serine:tRNA(Ser) ligase (AMP-forming), EC 6.1.1.11
   H(+) + diphosphate(3-) + AMP + L-seryl-tRNA(Ser) <=> ATP + L-serine + tRNA(Ser)  (intracellular)
   Genes: MCRO_0758 or MetaCyc_GI47_744_MONOMER

17. L-serine:tRNASec ligase (AMP-forming), EC 6.1.1.11
   H(+) + ATP + L-serine + tRNA(Sec) <=> diphosphate(3-) + AMP + L-seryl-tRNA(Sec)  (intracellular)
   Genes: MCRO_0758 or MetaCyc_GI47_744_MONOMER

18. L-Valine:tRNAVal ligase (AMP-forming), EC 6.1.1.9
   H(+) + diphosphate(3-) + AMP + L-valyl-tRNA(Val) <=> L-valine zwitterion + ATP + tRNA(Val)  (intracellular)
   Genes: MCRO_0545 or MetaCyc_GI47_534_MONOMER

19. L-Alanine:tRNA(Ala) ligase (AMP-forming), EC 6.1.1.7
   H(+) + diphosphate(3-) + AMP + Ala-tRNA(Ala) <=> ATP + L-alanine zwitterion + tRNA(Ala)  (intracellular)
   Genes: MCRO_0217 or MetaCyc_GI47_215_MONOMER

20. L-Lysine:tRNALys ligase (AMP-forming), EC 6.1.1.6
   H(+) + ATP + L-lysinium(1+) + MNXM95609 <=> diphosphate(3-) + AMP + L-lysyl-tRNA(Lys)  (intracellular)
   Genes: MCRO_0771 or MetaCyc_GI47_757_MONOMER

21. L-Leucine:tRNA(Leu) ligase (AMP-forming), EC 6.1.1.4
   H(+) + diphosphate(3-) + AMP + Leu-tRNA(Leu) <=> L-leucine zwitterion + ATP + tRNA(Leu)  (intracellular)
   Genes: MCRO_0226 or MetaCyc_GI47_224_MONOMER

22. L-Threonine:tRNA(Thr) ligase (AMP-forming), EC 6.1.1.3
   H(+) + diphosphate(3-) + AMP + L-threonyl-tRNA(Thr) <=> L-threonine zwitterion + ATP + tRNA(Thr)  (intracellular)
   Genes: MCRO_0382 or MetaCyc_GI47_376_MONOMER

23. L-Tryptophan -tRNA(Trp) ligase (AMP-forming), EC 6.1.1.2
   H(+) + diphosphate(3-) + AMP + L-tryptophyl-tRNA(Trp) <=> ATP + tRNA(Trp) + L-tryptophan zwitterion  (intracellular)
   Genes: MCRO_0383 or MetaCyc_GI47_377_MONOMER

24. L-Tyrosine:tRNA(Tyr) ligase (AMP-forming), EC 6.1.1.1
   H(+) + diphosphate(3-) + AMP + L-tyrosyl-tRNA(Tyr) <=> ATP + L-tyrosine zwitterion + tRNA(Tyr)  (intracellular)
   Genes: MCRO_0048 or MetaCyc_GI47_48_MONOMER

25. L-proline:tRNA(Pro) ligase (AMP-forming), EC 6.1.1.15
   H(+) + diphosphate(3-) + AMP + L-prolyl-tRNA(Pro) <=> L-proline + ATP + tRNA(Pro)  (intracellular)
   Genes: MCRO_0674 or MetaCyc_GI47_661_MONOMER

26. L-Aspartate:tRNA(Asp) ligase (AMP-forming), EC 6.1.1.12, 6.1.1.23
   ATP + L-aspartate(1-) + tRNA(Asp) <=> diphosphate(3-) + AMP + L-aspartyl-tRNA(Asn)  (intracellular)